ecoli_k12 (kshitijtandon/fisabio-gapseq-workshop): 4-deoxy-L-threo-hex-4-enopyranuronate degradation
Organism: an organism or community that the file does not name
8 reactions and 6 genes.

- ATP + 2-keto-3-deoxygluconate => H+ + ADP + 2-Keto-3-deoxy-6-phosphogluconate in the cytosol. ATP:2-dehydro-3-deoxy-D-gluconate 6-phosphotransferase (EC 2.7.1.178, 2.7.1.45), encoded by NP_417983.2.
- 2-Keto-3-deoxy-6-phosphogluconate <=> Pyruvate + Glyceraldehyde3-phosphate in the cytosol. 2-dehydro-3-deoxy-D-gluconate-6-phosphate D-glyceraldehyde-3-phosphate-lyase (EC 4.1.2.55, 4.1.2.14), encoded by NP_416364.1.
- 2-Dehydro-3-deoxy-D-galactonate 6-phosphate <=> Pyruvate + Glyceraldehyde3-phosphate in the cytosol. 2-dehydro-3-deoxy-D-galactonate-6-phosphate D-glyceraldehyde-3-phosphate-lyase (pyruvate-forming) (EC 4.1.2.55, 4.1.2.21), encoded by NP_416364.1 or YP_026238.1.
- (2R)-2-hydroxy-4-oxopentanedioate <=> Pyruvate + Glyoxalate in the cytosol. D-4-Hydroxy-2-oxoglutarate glyoxylate-lyase (EC 4.1.2.55, 4.1.2.14), encoded by NP_416364.1.
- NAD + 2-keto-3-deoxygluconate <=> H+ + NADH + 2,5-Diketo-3-deoxy-D-gluconate in the cytosol. 2-Dehydro-3-deoxy-D-gluconate:NAD+ 5-oxidoreductase (EC 1.1.1.127), encoded by NP_417254.4 or NP_417319.1.
- 5-Dehydro-4-deoxy-D-glucuronate <=> 2,5-Diketo-3-deoxy-D-gluconate in the cytosol. 5-Dehydro-4-deoxy-D-glucuronate ketol-isomerase (EC 5.3.1.17), encoded by NP_417320.1.
- 5-keto-4-deoxyuronate <=> 2,5-diketo-3-deoxygluconate in the cytosol. 4-deoxy-L-threo-5-hexulose uronate isomerase (EC 5.3.1.17), encoded by NP_417320.1.
- ATP + 2-keto-3-deoxygluconate => H+ + ADP + 2-Dehydro-3-deoxy-D-galactonate 6-phosphate in the cytosol. ATP:2-dehydro-3-deoxy-D-gluconate 6-phosphotransferase (EC 2.7.1.178, 2.7.1.45), encoded by NP_417983.2.

Genes: NP_416364.1, YP_026238.1, NP_417983.2, NP_417254.4, NP_417319.1, NP_417320.1